Phenylalanine metabolism in Saccharomyces cerevisiae S288C
Subsystem of Model Exported from COBRA Toolbox (hongzhonglu/yeast_GEM_multi_omics_analysis), a genome-scale metabolic model of Saccharomyces cerevisiae S288C. It holds 4 reactions and 7 genes.

1. aldehyde dehydrogenase (2-phenylethanol, NAD)
   H+ + NADH + phenylacetaldehyde → 2-phenylethanol + NAD  (cytoplasm)
   Genes: ADH5 or SFA1 or ADH1

2. aldehyde dehydrogenase (2-phenylethanol, NAD)
   H+ + NADH + phenylacetaldehyde → 2-phenylethanol + NAD  (cytoplasm)
   Genes: ADH4 or ADH3

3. aldehyde dehydrogenase (2-phenylethanol, NADP)
   H+ + NADPH + phenylacetaldehyde → 2-phenylethanol + NADP(+)  (cytoplasm)
   Genes: ADH7 or ADH6

4. R06790
   H+ + phenylacetic acid → 4-hydroxyphenyl acetate  (cytoplasm)
   Note: metabolites observed in metabolomics data (PR #156) | MetaNetX ID curated (PR #220)